# Cardiolipin Biosynthesis CL(i-13:0/i-13:0/i-17:0/i-17:0) (SMP0057415, PW058336)

Organism: Homo sapiens
Category: Disease

## Summary
Cardiolipin (CL) is an important component of the inner mitochondrial membrane where it constitutes about 20% of the total lipid composition. It is essential for the optimal function of numerous enzymes that are involved in mitochondrial energy metabolism. (Wikipedia) Cardiolipin biosynthesis occurs mainly in the mitochondria, but there also exists an alternative synthesis route for CDP-diacylglycerol that takes place in the endoplasmic reticulum. This second route may supplement this pathway. All membrane-localized enzymes are coloured dark green in the image. First, dihydroxyacetone phosphate (or glycerone phosphate) from glycolysis is used by the cytosolic enzyme glycerol-3-phosphate dehydrogenase [NAD(+)] to synthesize sn-glycerol 3-phosphate. Second, the mitochondrial outer membrane enzyme glycerol-3-phosphate acyltransferase esterifies an acyl-group to the sn-1 position of sn-glycerol 3-phosphate to form 1-acyl-sn-glycerol 3-phosphate (lysophosphatidic acid or LPA). Third, the enzyme 1-acyl-sn-glycerol-3-phosphate acyltransferase converts LPA into phosphatidic acid (PA or 1,2-diacyl-sn-glycerol 3-phosphate) by esterifying an acyl-group to the sn-2 position of the glycerol backbone. PA is then transferred to the inner mitochondrial membrane to continue cardiolipin synthesis. Fourth, magnesium-dependent phosphatidate cytidylyltransferase catalyzes the conversion of PA into CDP-diacylglycerol. Fifth, CDP-diacylglycerol--glycerol-3-phosphate 3-phosphatidyltransferase synthesizes phosphatidylglycerophosphate (PGP). Sixth, phosphatidylglycerophosphatase and protein-tyrosine phosphatase dephosphorylates PGP to form phosphatidylglycerol (PG). Last, cardiolipin synthase catalyzes the synthesis of cardiolipin by transferring a phosphatidyl group from a second CDP-diacylglycerol to PG. It requires a divalent metal cation cofactor. Newly synthesized cardiolipins undergo remodeling, a process carried out by the enzyme tafazzin. A mutated tafazzin gene disrupts this post-synthetic remodeling and causes Barth syndrome (BTHS), an X-linked human disease (PMID: 16973164). BTHS patients seem to lack acyl specificity and consequently, many potential cardiolipin species can exist (PMID: 16226238).

## Proteins
Phosphatidate cytidylyltransferase 2 (CDS2, O95674); Cardiolipin synthase (CRLS1, Q9UJA2); CDP-diacylglycerol--glycerol-3-phosphate 3-phosphatidyltransferase, mitochondrial (PGS1, Q32NB8); Glycerol-3-phosphate acyltransferase 1, mitochondrial (GPAM, Q9HCL2); Glycerol-3-phosphate dehydrogenase [NAD(+)], cytoplasmic (GPD1, P21695); Phosphatidylglycerophosphatase and protein-tyrosine phosphatase 1 (PTPMT1, Q8WUK0); 1-acyl-sn-glycerol-3-phosphate acyltransferase epsilon (AGPAT5, Q9NUQ2)

## Metabolites
CDP-DG(i-13:0/i-13:0); CDP-DG(i-17:0/i-17:0); CL(i-13:0/i-13:0/i-17:0/i-17:0); Coenzyme A; Cytidine monophosphate; Cytidine triphosphate; Dihydroxyacetone phosphate; Glycerol 3-phosphate; Hydrogen Ion; Isotridecanoyl-CoA; LPA(i-13:0/0:0); NAD; NADH; PA(i-13:0/i-13:0); PG(i-13:0/i-13:0); PGP(i-13:0/i-13:0); Phosphate; Pyrophosphate; Water

## Reactions
1. NADH + Dihydroxyacetone phosphate + Hydrogen Ion => NAD + Glycerol 3-phosphate; catalyst: Glycerol-3-phosphate dehydrogenase [NAD(+)], cytoplasmic (GPD1)
2. Isotridecanoyl-CoA + Glycerol 3-phosphate => Coenzyme A + LPA(i-13:0/0:0); catalyst: Glycerol-3-phosphate acyltransferase 1, mitochondrial (GPAM)
3. LPA(i-13:0/0:0) + Isotridecanoyl-CoA => Coenzyme A + PA(i-13:0/i-13:0); catalyst: 1-acyl-sn-glycerol-3-phosphate acyltransferase epsilon (AGPAT5)
4. Cytidine triphosphate + PA(i-13:0/i-13:0) => CDP-DG(i-13:0/i-13:0) + Pyrophosphate; catalyst: Phosphatidate cytidylyltransferase 2 (CDS2); EC 2.7.7.41
5. CDP-DG(i-13:0/i-13:0) + Glycerol 3-phosphate => Cytidine monophosphate + PGP(i-13:0/i-13:0); catalyst: CDP-diacylglycerol--glycerol-3-phosphate 3-phosphatidyltransferase, mitochondrial (PGS1); EC 2.7.8.5
6. Water + PGP(i-13:0/i-13:0) => Phosphate + PG(i-13:0/i-13:0); catalyst: Phosphatidylglycerophosphatase and protein-tyrosine phosphatase 1 (PTPMT1)
7. CDP-DG(i-17:0/i-17:0) + PG(i-13:0/i-13:0) => Cytidine monophosphate + CL(i-13:0/i-13:0/i-17:0/i-17:0); catalyst: Cardiolipin synthase (CRLS1)

## Linked pathways
Glycolysis via Dihydroxyacetone phosphate

## References
PMID 16678169, PMID 21173190, PMID 22409430, PMID 18238778, PMID 16460752, PMID 24549054, PMID 7772607, PMID 14702039, PMID 17974005